Escherichia_coli_O157:H7_str._Sakai_Metacyc (JunGeng/Microbiota-D3): guanosine ribonucleotides de novo biosynthesis
Organism: Escherichia coli O157:H7 str. Sakai
4 reactions and 5 genes.

- IMP + NAD+ + H2O <=> NADH + H+ + XMP in the system. IMP dehydrogenase;inosine-5'-monophosphate dehydrogenase;inosine 5'-monophosphate dehydrogenase (EC 1.1.1.205), encoded by guaB.
- ATP + L-glutamine + H2O + XMP => AMP + L-glutamate + GMP + diphosphate + 2 H+ in the system. GMP synthase;xanthosine-5'-phosphate:L-glutamine amido-ligase (AMP-forming) (EC 6.3.5.2), encoded by guaA.
- ATP + GMP <=> ADP + GDP in the system. GMP kinase;guanylate kinase (EC 2.7.4.8), encoded by gmk.
- ATP + GDP => ADP + GTP in the system. GDP kinase (EC 2.7.4.6), encoded by adk or ndk.